1965588.0 (lanl/friendlyNets): Riboflavin metabolism
Organism: Anaerofilum sp. An201
3 reactions and 2 genes.
The model file names no subsystems; reactions are grouped by the subsystem or pathway that their identifiers have in BiGG, VMH, KEGG or MetaCyc, so a group may be only a fragment of its pathway.

reaction | equation | compartment | EC | gene rule | PMID
GTP 7,8-8,9-dihydrolase (diphosphate-forming) | 3 H2O + GTP → Formate + 2,5-Diamino-6-(5'-phosphoribosylamino)-4-pyrimidineone + PPi + 3 H+ | cytosol | 3.5.4.25 | WP_158097908.1 | -
ATP:riboflavin 5'-phosphotransferase | Riboflavin + ATP → FMN + ADP + H+ | cytosol | 2.7.1.26 | WP_087290168.1 | -
ATP:FMN adenylyltransferase | ATP + FMN → FAD + PPi | cytosol | 2.7.7.2 | WP_087290168.1 | -

Genes: WP_158097908.1, WP_087290168.1